One subsystem of SRR9222363.asm1 (Gibbons-Lab/2021_microbiome_course_data), a genome-scale metabolic model of an organism or community that the file does not name: 5 reactions and 5 genes.
The model file names no subsystems; reactions are grouped by the subsystem or pathway that their identifiers have in BiGG, VMH, KEGG or MetaCyc, so a group may be only a fragment of its pathway.

1. Acetyl-CoA synthase (propionate), EC 6.2.1.17
   ATP + CoA + Propionate (n-C3:0) → AMP + Propanoyl-CoA + Diphosphate  (cytosol)
   Genes: k141_86_127

2. PACPT_1
   CoA + Propionyladenylate ⇌ AMP + Propanoyl-CoA  (cytosol)
   Genes: k141_86_127

3. Propionyl-CoA carboxylase, EC 6.4.1.3
   ATP + Bicarbonate + Propanoyl-CoA → ADP + H+ + (S)-Methylmalonyl-CoA + Phosphate  (cytosol)
   Genes: k141_106_152 or k141_36_29 or (k141_36_28 and k141_81_37)

4. APAT_1
   ATP + Propionate (n-C3:0) ⇌ Propionyladenylate + Diphosphate  (cytosol)
   Genes: k141_86_127

5. (S)-Methylmalonate semialdehyde:NAD+ oxidoreductase (CoA-propanoylating), EC 1.2.1.27
   CoA + (S)-Methylmalonate semialdehyde + NAD+ → CO2 + NADH + Propanoyl-CoA  (cytosol)

Genes: k141_86_127, k141_106_152, k141_36_29, k141_36_28, k141_81_37

Subsystem: Propanoate metabolism